Cysteine Metabolism in Escherichia coli (genome 562.46743)
Subsystem of BiGGr 562_46743, a genome-scale metabolic model of Escherichia coli (genome 562.46743). It holds 12 reactions and 20 genes.
The model file names no subsystems; reactions are grouped by the subsystem or pathway that their identifiers have in BiGG, VMH, KEGG or MetaCyc, so a group may be only a fragment of its pathway.

- ATP(4-) + GTP(4-) + H2O + sulfate → 5'-adenylyl sulfate(2-) + GDP(3-) + phosphate + diphosphate(3-) in the cytosol. Sulfate adenyltransferase (EC 2.7.7.4), encoded by CICGLJBL_01084 and CICGLJBL_01085.
- 5'-adenylyl sulfate(2-) + ATP(4-) → ADP(3-) + hydron + 3'-phosphonato-5'-adenylyl sulfate(4-) in the cytosol. adenylyl-sulfate kinase (EC 2.7.1.25), encoded by CICGLJBL_01086.
- 5 hydron + 3 NADPH(4-) + sulfite → 3 H2O + hydrogen sulfide + 3 NADP(3-) in the cytosol. sulfite reductase (NADPH2) (EC 1.8.1.2), encoded by CICGLJBL_01071 and CICGLJBL_01072.
- O-acetyl-L-serine + hydrogen sulfide → acetate + L-cysteine zwitterion + hydron in the cytosol. cysteine synthase (EC 2.5.1.47, 2.5.1.65), encoded by CICGLJBL_01412 or CICGLJBL_01418.
- L-cysteine zwitterion + H2O → hydrogen sulfide + ammonium + pyruvate in the cytosol. Cysteine Desulfhydrase (EC 4.4.1.1, 4.4.1.28, 4.4.1.8), encoded by CICGLJBL_00803 or CICGLJBL_00036.
- 2-oxoglutarate(2-) + L-cysteine zwitterion → L-glutamate(1-) + 3-mercaptopyruvate in the cytosol. cysteine transaminase irreversible (EC 2.6.1.1, 2.6.1.3), encoded by CICGLJBL_03654.
- hydrogen cyanide + 3-mercaptopyruvate → hydron + pyruvate + thiocyanate in the cytosol. 3-mercaptopyruvate sulfurtransferase (EC 2.8.1.2), encoded by CICGLJBL_01314.
- 3-sulfinato-L-alaninate(2-) + 2 hydron → L-alanine + sulfur dioxide in the cytosol. L-cysteine sulfinic acid desulfurase (EC 4.1.1.12, 4.4.1.1), encoded by CICGLJBL_01020 or CICGLJBL_02322.
- acetyl-CoA(4-) + L-serine ⇌ O-acetyl-L-serine + coenzyme A(4-) in the cytosol. serine O-acetyltransferase (EC 2.3.1.30), encoded by CICGLJBL_00189.
- H2O + adenosine 3',5'-bismonophosphate(4-) → adenosine 5'-monophosphate(2-) + phosphate in the cytosol. 3',5'-bisphosphate nucleotidase (EC 3.1.3.7, 3.1.3.97), encoded by CICGLJBL_04842.
- L-cysteinylglycine zwitterion + H2O → L-cysteine zwitterion + glycine in the cytosol. alanyl aminopeptidase (cys-gly) (EC 3.4.11.1, 3.4.11.2, 3.4.11.23), encoded by CICGLJBL_03650 or CICGLJBL_04801 or CICGLJBL_01312 or CICGLJBL_04411.
- D-cysteine zwitterion + H2O → hydrogen sulfide + ammonium + pyruvate in the cytosol. D-cysteine desulfhydrase (EC 4.4.1.15), encoded by CICGLJBL_02051.

Genes: CICGLJBL_00803, CICGLJBL_00036, CICGLJBL_01084, CICGLJBL_01085, CICGLJBL_00189, CICGLJBL_01412, CICGLJBL_01418, CICGLJBL_04842, CICGLJBL_01071, CICGLJBL_01072, CICGLJBL_01086, CICGLJBL_01314, CICGLJBL_03650, CICGLJBL_04801, CICGLJBL_01312, CICGLJBL_04411, CICGLJBL_01020, CICGLJBL_02322, CICGLJBL_02051, CICGLJBL_03654